328812.163 (emmamglass/ProbioticsAndWomensHealth): Alanine, aspartate and glutamate metabolism
Organism: Parabacteroides goldsteinii
20 reactions and 40 genes.
The model file names no subsystems; reactions are grouped by the subsystem or pathway that their identifiers have in BiGG, VMH, KEGG or MetaCyc, so a group may be only a fragment of its pathway.
The model names genes by KEGG entries, such as teh:GKE56_13980. These are probably homologs, not this organism's own genes.

1. 2-Oxosuccinamate amidohydrolase (rxn24177_c), EC 3.5.1.-, 3.5.1.3
   2-Oxosuccinamate + H2O <-> Oxaloacetate + NH3  (cytosol)
   Genes: teh:GKE56_13980 or cthm:CFE_0449 or osp:Odosp_0440 or pdi:BDI_2001

2. 2-oxoglutarate-glutamate aminotransferase (rxn30355_c), EC 2.6.1.1
   2-Oxoglutarate + L-Aspartate <-> L-Glutamate + Oxaloacetate  (cytosol)
   Genes: pdi:BDI_3491 or psor:RSJ16_10950 or osp:Odosp_3285

3. (S)-1-Pyrroline-5-Carboxylate:Nadp+ Oxidoreductase (rxn33563_c), EC 1.5.1.12
   2 H2O + NADP + 1-Pyrroline-5-carboxylate <-> NADPH + L-Glutamate + H+  (cytosol)
   Genes: pdi:BDI_2252 or csg:Cylst_0893

4. 1-Pyrroline-5-Carboxylate Dehydrogenase (rxn32901_c), EC 1.5.1.12
   2 H2O + NAD + 1-Pyrroline-5-carboxylate <-> NADH + L-Glutamate + H+  (cytosol)
   Genes: pdi:BDI_2252 or csg:Cylst_0893

5. GOGAT (rxn27889_c), EC 1.4.1.13
   NADP + 2 L-Glutamate <-> NADPH + 2-Oxoglutarate + L-Glutamine + H+  (cytosol)
   Genes: parc:CI960_05125 or pdi:BDI_0326 or bcac:CGC64_07765 or pdi:BDI_3682

6. 2-Oxoglutaramate amidohydrolase (rxn31885_c), EC 3.5.1.-, 3.5.1.111, 3.5.1.3
   2-Oxoglutaramate + H2O <-> NH3 + 2-Oxoglutarate  (cytosol)
   Genes: teh:GKE56_13980 or cthm:CFE_0449 or osp:Odosp_0440 or pdi:BDI_2001

7. Glutamate Dehydrogenase 2 (rxn27887_c), EC 1.4.1.3, 1.4.1.4
   H2O + NADP + L-Glutamate <-> NADPH + NH3 + 2-Oxoglutarate + H+  (cytosol)
   Genes: parc:CI960_05125 or pdi:BDI_0326 or pdi:BDI_3804 or pdi:BDI_3809 or mbj:KQ51_01037 or bcac:CGC64_07765 or pdi:BDI_3682

8. GLUN (rxn30680_c), EC 3.5.1.2, 3.5.1.38, 6.3.5.4
   H2O + L-Glutamine -> NH3 + L-Glutamate  (cytosol)
   Genes: haxi:HAALTHF_04080n or pia:PI2015_2212 or pdi:BDI_0579 or pdi:BDI_0820 or pdi:BDI_0580 or pdi:BDI_3425

9. GLUDC (rxn34786_c), EC 4.1.1.15
   L-Glutamate + H+ -> GABA + CO2  (cytosol)
   Genes: pdi:BDI_0821

10. Glutamate-Ammonia Ligase (rxn19836_c), EC 6.3.1.2
   ATP + NH3 + L-Glutamate -> ADP + Phosphate + L-Glutamine + H+  (cytosol)
   Genes: parc:CI960_05100 or pdi:BDI_3923 or bth:BT_4339 or pdi:BDI_3771

11. AS (rxn38046_c), EC 6.3.5.4
   H2O + ATP + L-Aspartate + L-Glutamine -> PPi + AMP + L-Glutamate + 2 H+ + L-Asparagine  (cytosol)
   Genes: pdi:BDI_0324

12. Glucosamine--Fructose-6-Phosphate Aminotransferase (Isomerizing) (rxn32371_c), EC 2.6.1.16
   L-Glutamine + D-fructose-6-phosphate <-> L-Glutamate + D-Glucosamine phosphate  (cytosol)
   Genes: aaqi:AAQM_2021

13. ASNN (rxn30618_c), EC 3.5.1.1, 3.5.1.38
   H2O + L-Asparagine -> NH3 + L-Aspartate  (cytosol)
   Genes: parc:CI960_05775

14. L-ASPARTATE-OXIDASE-RXN (rxn32053_c), EC 1.4.3.16, 1.4.3.2
   H2O + O2 + L-Aspartate -> NH3 + H2O2 + Oxaloacetate  (cytosol)
   Genes: bcae:A4V03_18315

15. ARGSS (rxn27717_c), EC 6.3.4.5
   Citrulline + ATP + L-Aspartate -> L-Argininosuccinate + PPi + AMP + 2 H+  (cytosol)
   Genes: pdi:BDI_0069 or bbg:BGIGA_320

16. 2-(Nomega-L-arginino)succinate arginine-lyase (fumarate-forming) (rxn27716_c), EC 4.3.2.1
   L-Argininosuccinate <-> L-Arginine + Fumarate  (cytosol)
   Genes: pdi:BDI_3689

17. L-Aspartate ammonia-lyase (rxn00347_c), EC 3.5.1.38, 4.3.1.1
   L-Aspartate <-> NH3 + Fumarate  (cytosol)
   Genes: nev:NTE_00759

18. L-Aspartate:ammonia ligase (AMP-forming) (rxn00340_c), EC 6.3.1.1, 6.3.5.4
   ATP + NH3 + L-Aspartate -> L-Asparagine + PPi + AMP + 2 H+  (cytosol)
   Genes: bvs:BARVI_11170 or pdi:BDI_3717

19. L-Aspartate 4-Carboxy-Lyase (L-Alanine-Forming) (rxn00279_c), EC 4.1.1.12
   L-Aspartate + H+ -> CO2 + L-Alanine  (cytosol)
   Genes: parc:CI960_09080

20. L-Alanine:NAD+ oxidoreductase (deaminating) (rxn00278_c), EC 1.4.1.1
   H2O + NAD + L-Alanine <-> NADH + NH3 + Pyruvate + H+  (cytosol)
   Genes: pdi:BDI_0483 or parc:CI960_20270

Genes: haxi:HAALTHF_04080n, pia:PI2015_2212, pdi:BDI_0579, pdi:BDI_0820, pdi:BDI_0580, pdi:BDI_3425, teh:GKE56_13980, cthm:CFE_0449, osp:Odosp_0440, pdi:BDI_2001, pdi:BDI_2252, csg:Cylst_0893, bcae:A4V03_18315, parc:CI960_05125, pdi:BDI_0326, bcac:CGC64_07765, pdi:BDI_3682, pdi:BDI_3804, pdi:BDI_3809, mbj:KQ51_01037, pdi:BDI_0069, bbg:BGIGA_320, pdi:BDI_0821, bvs:BARVI_11170, pdi:BDI_3717, parc:CI960_05100, pdi:BDI_3923, bth:BT_4339, pdi:BDI_3771, nev:NTE_00759, pdi:BDI_0324, pdi:BDI_3491, psor:RSJ16_10950, osp:Odosp_3285, parc:CI960_09080, parc:CI960_05775, pdi:BDI_0483, parc:CI960_20270, pdi:BDI_3689, aaqi:AAQM_2021